One subsystem of iCN718 strain model 1401639.4, a genome-scale metabolic model of Acinetobacter baumannii strain 1401639.4: 11 reactions and 11 genes.

reaction | equation | compartment | EC | gene rule | PMID
Cystathionine b-lyase | L-Cystathionine + H2O => L-Homocysteine + Ammonium + Pyruvate | cytosol | 4.4.1.8 | ABAYE0405 | -
Methionine synthase | 5-Methyltetrahydrofolate + L-Homocysteine <=> H+ + L-Methionine + 5,6,7,8-Tetrahydrofolate | cytosol | 2.1.1.13 | ABAYE2822 | -
Methionyl-tRNA synthetase | ATP C10H12N5O13P3 + L-Methionine + TRNA(Met) => AMP C10H12N5O7P + L-Methionyl-tRNA (Met) + Diphosphate | cytosol | 6.1.1.10 | metG [ABAYE3031] | -
Methionyl-tRNA formyltransferase | 10-Formyltetrahydrofolate + L-Methionyl-tRNA (Met) => N-Formylmethionyl-tRNA + H+ + 5,6,7,8-Tetrahydrofolate | cytosol | 2.1.2.9 | ABAYE0022 | -
Methionine adenosyltransferase | ATP C10H12N5O13P3 + H2O + L-Methionine => S-Adenosyl-L-methionine + Phosphate + Diphosphate | cytosol | 2.5.1.6 | ABAYE2118 | -
MS_1 | H+ + L-Homocysteine + 5 Methyltetrahydropteroyltri L glutamate C25H36N8O12 <=> Tetrahydropteroyltri L glutamate C24H34N8O12 + L-Methionine | cytosol | - | glyA [ABAYE1171] | -
O succinylhomoserine lyase  H2S | Hydrogen sulfide + O-Succinyl-L-homoserine <=> L-Homocysteine + Succinate | cytosol | 2.5.1.-, 2.5.1.48 | ABAYE1970 | -
O-aceytlhomoserine thiol lyase | O Acetyl L homoserine C6H11NO4 + Hydrogen sulfide <=> Acetate + L-Homocysteine | cytosol | - | ABAYE0264 | -
HCYSS2 | O Acetyl L homoserine C6H11NO4 + Reduced thioredoxin + Thiosulfate <=> Acetate + H+ + L-Homocysteine + Sulfite + Oxidized thioredoxin | cytosol | - | ABAYE0264 | -
S-adenosylhomocysteine nucleosidase | S-Adenosyl-L-homocysteine + H2O <=> Adenine + S-Ribosyl-L-homocysteine | cytosol | 3.2.2.9 | ABAYE3028 or ABAYE3846 | -
Homoserine O trans acetylase | Acetyl-CoA + L-Homoserine <=> O Acetyl L homoserine C6H11NO4 + CoA | cytosol | 2.3.1.31 | ABAYE3293 | -

Subsystem: Methionine metabolism